Path2Models BMID000000140604: Pantothenate and CoA biosynthesis
Organism: Leptospirillum ferrooxidans (strain C2-3)
19 reactions and 16 genes.
The model assigns no subsystems; reactions are grouped by the KEGG pathway of their KEGG reaction, so a group may be only a fragment of its pathway. Arrows are two-way because the pipeline did not curate directions.

reaction | equation | compartment | EC | gene rule | PMID
MNXR392_i: pyruvate:pyruvate acetaldehydetransferase (decarboxylating) | H(+) + 2 pyruvate <-> CO(2) + 2-acetyllactate | intracellular | 2.2.1.6, 4.1.3.18 | LFE_2480 or LFE_2481 | -
MNXR3145_i: 2,3-Dihydroxy-3-methylbutanoate:NADP+ oxidoreductase (isomerizing) | H(+) + 2-acetyllactate + NADPH <-> NADP(+) + 2,3-dihydroxy-3-methylbutanoate | intracellular | 1.1.1.86 | LFE_2479 | -
MNXR1535_i: 2,3-Dihydroxy-3-methylbutanoate hydro-lyase | 2,3-dihydroxy-3-methylbutanoate <-> H2O + 3-methyl-2-oxobutanoate | intracellular | 4.2.1.9 | LFE_1821 or LFE_1831 | -
MNXR32586_i: L-Valine:2-oxoglutarate aminotransferase | 3-methyl-2-oxobutanoate + L-glutamate <-> L-valine zwitterion + 2-oxoglutarate | intracellular | 2.6.1.42, 2.6.1.6 | LFE_0188 | -
MNXR3626_i: 5,10-Methylenetetrahydrofolate:3-methyl-2-oxobutanoate hydroxymethyltransferase | (6R)-5,10-methylenetetrahydrofolate + H2O + 3-methyl-2-oxobutanoate <-> (6S)-5,6,7,8-tetrahydrofolate + 2-dehydropantoate | intracellular | 2.1.2.11 | LFE_1015 | -
MNXR1788_i: (R)-Pantoate:NADP+ 2-oxidoreductase | H(+) + NADPH + 2-dehydropantoate <-> NADP(+) + (R)-pantoate | intracellular | 1.1.1.169 | LFE_1151 | -
MNXR4088_i: (R)-Pantoate:beta-alanine ligase (AMP-forming) | H(+) + diphosphate(3-) + AMP + (R)-pantothenate <-> beta-alanine zwitterion + ATP + (R)-pantoate | intracellular | 6.3.2.1 | LFE_0323 | -
MNXR855_i: L-aspartate 1-carboxy-lyase (beta-alanine-forming) | H(+) + L-aspartate(1-) <-> CO(2) + beta-alanine zwitterion | intracellular | 4.1.1.11, 4.1.1.15 | LFE_0950 or LFE_1884 | -
MNXR6078_i: Pantothenate amidohydrolase | H2O + (R)-pantothenate <-> beta-alanine zwitterion + (R)-pantoate | intracellular | 3.5.1.22 | LFE_0323 | -
MNXR4382_i: N-[(R)-4'-Phosphopantothenoyl]-L-cysteine carboxy-lyase | H(+) + N-[(R)-4-phosphonatopantothenoyl]-L-cysteinate <-> CO(2) + D-pantetheine 4'-phosphate | intracellular | 4.1.1.36 | LFE_0960 | -
MNXR5843_i: ATP:pantothenate 4'-phosphotransferase | H(+) + D-pantetheine 4'-phosphate + ADP <-> pantetheine + ATP | intracellular | 2.7.1.33, 2.7.1.34 | LFE_1501 | -
MNXR4514_i: ATP:pantetheine-4'-phosphate adenylyltransferase | H(+) + ATP + D-pantetheine 4'-phosphate <-> diphosphate(3-) + 3'-dephospho-CoA(2-) | intracellular | 2.7.7.3 | LFE_1403 | -
MNXR1772_i: ATP:dephospho-CoA 3'-phosphotransferase | H(+) + CoA + ADP <-> ATP + 3'-dephospho-CoA(2-) | intracellular | 2.7.1.24 | LFE_0192 | -
MNXR1773_i: Dephospho-CoA nucleotidohydrolase | H2O + 3'-dephospho-CoA(2-) <-> 2 H(+) + AMP + D-pantetheine 4'-phosphate | intracellular | 3.6.1.9 | LFE_1403 | -
MNXR4401_i: (R)-4'-Phosphopantothenate:L-cysteine ligase | H(+) + diphosphate(3-) + AMP + N-[(R)-4-phosphonatopantothenoyl]-L-cysteinate <-> ATP + (R)-4'-phosphopantothenate + L-cysteine zwitterion | intracellular | 6.3.2.5 | LFE_0960 | -
MNXR4400_i: (R)-4'-Phosphopantothenate:L-cysteine ligase | (R)-4'-phosphopantothenate + L-cysteine zwitterion + CTP(3-) <-> H(+) + diphosphate(3-) + CMP + N-[(R)-4-phosphonatopantothenoyl]-L-cysteinate | intracellular | 6.3.2.5 | LFE_0960 | -
MNXR15661_i: ATP:pantothenate 4'-phosphotransferase | H(+) + N-[(R)-4-phosphonatopantothenoyl]-L-cysteinate + ADP <-> ATP + N-[(R)-pantothenoyl]-L-cysteinate | intracellular | 2.7.1.33 | LFE_1501 | -
MNXR4362_i: ATP:pantothenate 4'-phosphotransferase | H(+) + (R)-4'-phosphopantothenate + ADP <-> ATP + (R)-pantothenate | intracellular | 2.7.1.33 | LFE_1501 | -
MNXR35618_i: CoA:apo-[acyl-carrier-protein] pantetheinephosphotransferase | CoA + apo-[acyl-carrier protein] <-> adenosine 3',5'-bisphosphate + holo-[acyl-carrier protein] | intracellular | 2.7.8.-, 2.7.8.7 | LFE_1565 | -

Genes: LFE_0188, LFE_1821, LFE_1831, LFE_2480, LFE_2481, LFE_0323, LFE_0950, LFE_1884, LFE_0192, LFE_1565, LFE_1501, LFE_0960, LFE_1151, LFE_1015, LFE_2479, LFE_1403